Drug metabolism - cytochrome P450 in Verrucomicrobia bacterium CIM:MAG 792 1 (metagenomic species pangenome msp_1182)
Subsystem of Gut microbiome atlas model msp_1182, a genome-scale metabolic model of Verrucomicrobia bacterium CIM:MAG 792 1 (metagenomic species pangenome msp_1182). It holds 3 reactions.
The model file names no subsystems; reactions are grouped by the subsystem or pathway that their identifiers have in BiGG, VMH, KEGG or MetaCyc, so a group may be only a fragment of its pathway.

- NADH + H+ + Aldophosphamide <-> NAD + Alcophosphamide in the cytosol. alcophosphamide:NAD+ oxidoreductase (EC 1.1.1.1), no gene assigned.
- NADH + H+ + 3-Carbamoyl-2-phenylpropionaldehyde -> NAD + 2-Phenyl-1,3-propanediol monocarbamate in the cytosol. 2-phenyl-1,3-propanediol monocarbamate:NAD+ oxidoreductase (EC 1.1.1.1), no gene assigned.
- NADH + H+ + 5-Phenyl-1,3-oxazinane-2,4-dione -> NAD + 4-Hydroxy-5-phenyltetrahydro-1,3-oxazin-2-one in the cytosol. 4-hydroxy-5-phenyltetrahydro-1,3-oxazin-2-one:NAD+ oxidoreductase (EC 1.1.1.1), no gene assigned.